AGORA2 Mycobacterium abscessus 5S 0304: genome-scale metabolic model of Mycobacterium abscessus 5S 0304 (version 2.01)
AGORA2 reconstructs the metabolism of human-associated microbes: drafts from KBase/ModelSEED refined with the DEMETER pipeline (Heinken et al. 2023, PMID 36658342).

The model has 1327 reactions, 1171 metabolites and 1066 genes. Metabolites by compartment: cytoplasm 1040, extracellular 131.
Reactions are grouped by the subsystem they have in other AGORA2 strains.

Subsystems (reactions, genes):
- Fatty acid synthesis: 149, 96
- Exchange/demand reaction: 146, 110
- Glycerophospholipid metabolism: 144, 24
- Transport, extracellular: 136, 91
- Cell wall biosynthesis: 56, 21
- Nucleotide interconversion: 52, 38
- Valine, leucine, and isoleucine metabolism: 36, 70
- Vitamin B12 metabolism: 31, 23
- Respiration: 26, 45
- Glycolysis/gluconeogenesis: 24, 40
- Folate metabolism: 24, 19
- Citric acid cycle: 23, 28
- Arginine and proline metabolism: 23, 28
- Ubiquinone and other terpenoid-quinone biosynthesis: 19, 11
- Glycine, serine, alanine, and threonine metabolism: 18, 28
- Peptide metabolism: 18, 6
- Methionine and cysteine metabolism: 17, 20
- NAD metabolism: 17, 18
- Pentose phosphate pathway: 17, 17
- Phenylalanine metabolism: 16, 23
- Terpenoid backbone biosynthesis: 15, 9
- Purine catabolism: 14, 15
- Histidine metabolism: 13, 22
- Purine synthesis: 12, 17
- Thiamine metabolism: 12, 19
- Vitamin B2 metabolism: 12, 9
- Pyruvate metabolism: 11, 25
- CoA synthesis: 11, 11
- Glyoxylate and dicarboxylate metabolism: 11, 17
- Glutamate metabolism: 10, 15
- Aminosugar metabolism: 10, 10
- Heme synthesis: 10, 9
- Lysine metabolism: 9, 10
- Propanoate metabolism: 9, 48
- Tryptophan metabolism: 9, 24
- Fatty acid oxidation: 9, 24
- Alanine and aspartate metabolism: 9, 14
- Sulfur metabolism: 9, 22
- Pyrimidine synthesis: 9, 13
- Butanoate metabolism: 8, 33
- Vitamin B6 metabolism: 8, 13
- Biotin metabolism: 7, 5
- Nitrogen metabolism: 7, 4
- Pyrimidine catabolism: 7, 6
- Tyrosine metabolism: 6, 13
- Urea cycle: 6, 11
- Fructose and mannose metabolism: 6, 7
- Benzoate degradation: 5, 7
- Glutathione metabolism: 5, 9
- Beta-alanine metabolism: 5, 13
- Galactose metabolism: 5, 7
- Unassigned: 5, 3
- Drug metabolism: 4, 3
- Nucleotide salvage pathway: 4, 4
- Starch and sucrose metabolism: 4, 5
- Inositol phosphate metabolism: 4, 2
- Cholesterol metabolism: 3, 2
- Naphthalene degradation: 3, 2
- ROS detoxification: 3, 10
- Polycyclic aromatic hydrocarbon degradation: 2, 2
- Aminobenzoate degradation: 2, 2
- Pentose and glucuronate interconversions: 2, 3
- Oxidative phosphorylation: 2, 8
- Others: 2, 2
- Nucleotide sugar metabolism: 2, 2
- tRNA Charging: 2, 2
- Tetrahydrobiopterin metabolism: 2, 2
- Ascorbate and aldarate metabolism: 2, 1
- Squalene and cholesterol synthesis: 2, 2
- Carbon fixation pathways in prokaryotes: 1, 22
- Miscellaneous: 1, 5
- Selenoamino acid metabolism: 1, 2
- Biosynthesis of siderophore group nonribosomal peptides: 1, 1
- Lipopolysaccharide biosynthesis: 1, 1
- Reactions with no subsystem: 1, 0